Retinol metabolism in Jonesia denitrificans (strain ATCC 14870 / DSM 20603 / CIP 55134)
Subsystem of Path2Models BMID000000140804, a genome-scale metabolic model of Jonesia denitrificans (strain ATCC 14870 / DSM 20603 / CIP 55134). It holds 1 reaction and 1 gene.
The model assigns no subsystems; reactions are grouped by the KEGG pathway of their KEGG reaction, so a group may be only a fragment of its pathway. Arrows are two-way because the pipeline did not curate directions.

1. retinyl-palmitate palmitohydrolase (MNXR6164_i), EC 3.1.1.-, 3.1.1.1, 3.1.1.13, 3.1.1.21, 3.1.1.3, 3.1.1.64
   H2O + all-trans-retinyl palmitate <=> H(+) + palmitate + all-trans-retinol  (intracellular)
   Genes: MetaCyc_GH77_1627_MONOMER